One subsystem of SRR9220051.asm1 (Gibbons-Lab/2021_microbiome_course_data), a genome-scale metabolic model of an organism or community that the file does not name: 30 reactions and 30 genes.
The model file names no subsystems; reactions are grouped by the subsystem or pathway that their identifiers have in BiGG, VMH, KEGG or MetaCyc, so a group may be only a fragment of its pathway.

- 1,2-Dihydroxy-5-(methylthio)pent-1-en-3-one + O2 → 4-Methylthio-2-oxobutanoate + Formate + H+ in the cytosol. Acireductone dioxygenase (EC 1.13.11.54), no gene assigned. Rhea 24504, 24505; KEGG R07364; MetaNetX MNXR95227.
- 4-Methylthio-2-oxobutanoate + L-Glutamate ⇌ 2-Oxoglutarate + H+ + L-Methionine in the cytosol. Methionine transaminase (EC 2.6.1.5, 2.6.1.57), encoded by k141_188_27 or k141_89_19. Rhea 25796, 25797; KEGG R07396; MetaNetX MNXR95923.
- ATP + H2O + L-Methionine → S-Adenosyl-L-methionine + Phosphate + Diphosphate in the cytosol. Methionine adenosyltransferase (EC 2.5.1.6), encoded by k141_110_21 or k141_21_15 or (k141_110_21 and k141_180_53) or (k141_180_53 and k141_21_15). Rhea 21080, 21081; KEGG R00177; MetaNetX MNXR101407.
- S-Adenosyl-L-methionine + Cytosine ⇌ 5-Methylcytosine + S-Adenosyl-L-homocysteine + H+ in the cytosol. Cytosine 5 methyltransferase (EC 2.1.1.37), encoded by k141_135_64. MetaNetX MNXR97062.
- S-Adenosyl-L-homocysteine + H2O → Adenine + S-Ribosyl-L-homocysteine in the cytosol. S-adenosylhomocysteine nucleosidase (EC 3.2.2.9), encoded by k141_33_26 or k141_33_27. Rhea 17805, 17806; KEGG R00194; MetaNetX MNXR95625.
- S-Ribosyl-L-homocysteine → 4,5-dihydroxy-2,3-pentanedione + L-Homocysteine in the cytosol. S-ribosylhomocysteine cleavage enzyme (EC 4.4.1.21), encoded by k141_72_31. Rhea 17753, 17754; KEGG R01291; MetaNetX MNXR104026.
- ATP + 4,5-dihydroxy-2,3-pentanedione → ADP + (4S)-4-hydroxy-5-phosphonooxypentane-2,3-dione + H+ in the cytosol. Autoinducer-2 kinase, encoded by k141_227_25.
- (4S)-4-hydroxy-5-phosphonooxypentane-2,3-dione → 3-hydroxy-5-phosphonooxypentane-2,4-dione in the cytosol. Phospho-AI-2 isomerase, encoded by k141_92_9.
- Coenzyme A + 3-hydroxy-5-phosphonooxypentane-2,4-dione → Acetyl-CoA + Dihydroxyacetone phosphate in the cytosol. 3-hydroxy-2,4-pentadione 5-phosphate thiolase, encoded by k141_92_8.
- Acetyl-CoA + L-Homoserine → O Acetyl L homoserine + Coenzyme A in the cytosol. Homoserine O trans acetylase (EC 2.3.1.31), encoded by k141_125_20 or k141_47_15. Rhea 13701, 13702; KEGG R01776; MetaNetX MNXR100736.
- O Acetyl L homoserine + Methanethiol → Acetate + H+ + L-Methionine in the cytosol. O acetylhomoserine  thiol  lyase (EC 2.5.1.49), encoded by k141_276_11. Rhea 10048, 10049; KEGG R00651; MetaNetX MNXR95634.
- O Acetyl L homoserine + L-Cysteine ⇌ Acetate + L-Cystathionine + H+ in the cytosol. Metb1 (rev) (EC 2.5.1.48), encoded by k141_101_119 or k141_5_43. Rhea 30931, 30932; KEGG R03217; MetaNetX MNXR95637.
- L-Cystathionine + H2O → 2-Oxobutanoate + L-Cysteine + Ammonium in the cytosol. Cystathionine g lyase (EC 4.4.1.1), encoded by k141_125_20 or k141_5_43. Rhea 14005, 14006; KEGG R01001; MetaNetX MNXR97012.
- L-Cysteine + O-Succinyl-L-homoserine → L-Cystathionine + H+ + Succinate in the cytosol. O-succinylhomoserine lyase (L-cysteine) (EC 2.5.1.48), encoded by k141_101_119 or k141_5_43. Rhea 20397, 20398; KEGG R03260; MetaNetX MNXR104380.
- L-Cystathionine + H2O → L-Homocysteine + Ammonium + Pyruvate in the cytosol. Cystathionine b-lyase (EC 4.4.1.8), encoded by k141_101_119 or k141_125_20 or k141_222_75 or k141_272_60 or k141_5_43. Rhea 13965, 13966; KEGG R01286; MetaNetX MNXR96469.
- S-Adenosyl-L-homocysteine + H2O ⇌ Adenosine + L-Homocysteine in the cytosol. Adenosylhomocysteinase (EC 3.3.1.1), encoded by k141_33_26. Rhea 21708, 21709; KEGG R00192; MetaNetX MNXR95492.
- L-Homocysteine + L-Serine → L-Cystathionine + H2O in the cytosol. Cystathionine beta synthase (EC 4.2.1.22), encoded by k141_276_11. Rhea 10112, 10113; KEGG R01290; MetaNetX MNXR97019.
- S-Adenosyl-L-methionine + L-Homocysteine → S-Adenosyl-L-homocysteine + H+ + L-Methionine in the cytosol. Homocysteine S-methyltransferase (EC 2.1.1.10), encoded by k141_274_30 or k141_47_10. Rhea 21820, 21821; KEGG R00650; MetaNetX MNXR100577.
- H2O + L-Methionine → 2-Oxobutanoate + Methanethiol + Ammonium in the cytosol. Methionine g lyase (EC 4.4.1.11), encoded by k141_101_119 or k141_5_43. Rhea 23800, 23801; KEGG R00654; MetaNetX MNXR101474.
- L-Homocysteine + 5 Methyltetrahydropteroyltri L glutamate C25H36N8O12 ⇌ Tetrahydropteroyltri L glutamate C24H34N8O12 + L-Methionine in the cytosol. MS_1, encoded by k141_273_32.
- L-Homocysteine + S-Methyl-L-methionine → H+ + 2 L-Methionine in the cytosol. Homocysteine Methyltransferase (EC 2.1.1.10), no gene assigned. Rhea 26337, 26338; KEGG R11063; MetaNetX MNXR100578.
- 5-Methyltetrahydrofolate + L-Homocysteine → H+ + L-Methionine + 5,6,7,8-Tetrahydrofolate in the cytosol. Methionine synthase (EC 2.1.1.13), encoded by k141_47_10 or k141_86_61 or (k141_47_10 and k141_86_61). Rhea 11172, 11173; KEGG R00946; MetaNetX MNXR101481.
- L-Homocysteine + 5 Methyltetrahydropteroyltri L glutamate C25H36N8O12 → Tetrahydropteroyltri L glutamate C24H34N8O12 + L-Methionine in the cytosol. 5 methyltetrahydropteroyltriglutamate homocysteine S methyltransferase (EC 2.1.1.14), encoded by k141_86_61. Rhea 21196, 21197; KEGG R04405; MetaNetX MNXR101555.
- Hydrogen sulfide + O-Succinyl-L-homoserine ⇌ L-Homocysteine + Succinate + H+ in the cytosol. O succinylhomoserine lyase  H2S (EC 2.5.1.-, 2.5.1.48), encoded by k141_101_119 or k141_5_43. Rhea 27826, 27827; KEGG R01288; MetaNetX MNXR104382.
- Hydrogen sulfide + O-Succinyl-L-homoserine ⇌ H+ + L-Homocysteine + Succinate in the cytosol. O-succinylhomoserine lyase (H2S) (EC 2.5.1.-, 2.5.1.48), encoded by k141_101_119 or k141_125_20 or k141_5_43. Rhea 27826, 27827; KEGG R01288; MetaNetX MNXR104382.
- O Acetyl L homoserine + Hydrogen sulfide → Acetate + H+ + L-Homocysteine in the cytosol. O acetylhomoserine  thiol  lyase (EC 2.5.1.49), encoded by k141_125_20 or k141_5_43. Rhea 27822, 27823; KEGG R01287; MetaNetX MNXR95631.
- L-Homoserine + Succinyl-CoA → Coenzyme A + O-Succinyl-L-homoserine in the cytosol. Homoserine O-succinyltransferase (EC 2.3.1.46), encoded by k141_47_15. Rhea 22008, 22009; KEGG R01777; MetaNetX MNXR100741.
- H2O + O-Succinyl-L-homoserine → 2-Oxobutanoate + H+ + Ammonium + Succinate in the cytosol. O succinylhomoserine lyase  elimination   reversible (EC 2.5.1.48, 4.2.99.9), encoded by k141_101_119 or k141_5_43. KEGG R00999; MetaNetX MNXR104384.
- L-Methionine Sulfoxide + Reduced thioredoxin → H2O + L-Methionine + Oxidized thioredoxin in the cytosol. L-methionine-S-oxide reductase (EC 1.8.4.13, 1.8.4.14), encoded by k141_213_31 or (k141_105_139 and k141_247_16) or (k141_105_139 and k141_273_63) or (k141_105_139 and k141_86_16) or (k141_105_181 and k141_273_63) or (k141_105_181 and k141_86_16) or (k141_213_31 and k141_247_16) or (k141_213_31 and k141_273_63) or (k141_213_31 and k141_86_16). KEGG R02025; MetaNetX MNXR101484.
- L-methionine-R-sulfoxide + Reduced thioredoxin → H2O + L-Methionine + Oxidized thioredoxin in the cytosol. L-methionine-R-sulfoxide reductase (EC 1.8.4.14), encoded by k141_105_87 or k141_213_31 or k141_273_63 or k141_86_16 or (k141_105_139 and k141_247_16) or (k141_105_139 and k141_273_63) or (k141_105_139 and k141_86_16) or (k141_105_87 and k141_273_63) or (k141_105_87 and k141_86_16) or (k141_213_31 and k141_247_16) or (k141_213_31 and k141_273_63) or (k141_213_31 and k141_86_16). KEGG R07608; MetaNetX MNXR138594.

Subsystem: Methionine Metabolism